Membrane Metabolism in Mycobacterium tuberculosis H37Rv
Subsystem of M_tuberculosis_iNJ661m (ankueken/network_reduction_by_balanced_complexes), a genome-scale metabolic model of Mycobacterium tuberculosis H37Rv. It holds 55 reactions and 26 genes.
The model file names no subsystems; reactions are grouped by the subsystem or pathway that their identifiers have in BiGG, VMH, KEGG or MetaCyc, so a group may be only a fragment of its pathway.

1. gamma glutamylcyclotransferase (GGLUCT2)
   5-L-Glutamyl-L-alanine -> 5-Oxoproline + L-Alanine  (cytoplasm)

2. gdp mannosyl phosphate transferase (GMT1)
   E-E-E-E-E-E-E-Z-Z-decaprenyl-phosphate + GDP-D-mannose -> E-E-E-E-E-E-E-Z-Z-decaprenyl-mannose-phosphate + GDP  (cytoplasm)
   Genes: ppm1 [Rv2051c]

3. gdp mannosyl phosphate transferase (GMT2)
   3 GDP-D-mannose + hexa-arabinofuranoside -> 3 GDP + 3 H + mannose-capped-hexa-arabinofuranoside  (cytoplasm)
   Genes: ppm1 [Rv2051c]

4. arabinan complex formation M tb (ARABF)
   12 D-Arabinose + 8 mannose-capped-hexa-arabinofuranoside + 12 tetra-arabinofuranoside -> arabinan-complex-Mtb + 32 H2O  (cytoplasm)

5. arabinofuranosyl extension M tb (AFE)
   arabinofuranose-galactofuranosyl-30-rhamanosyl-N-acetylglucosamyl-undecaprenyl-diphosphate-M-tb + arabinan-complex-Mtb -> arabinan-arabinofuranose-galactofuranosyl-30-rhamanosyl-N-acetylglucosamyl-undecaprenyl-diphosphate-M-tb + H2O  (cytoplasm)
   Genes: embC [Rv3793] and embA [Rv3794] and embB [Rv3795]

6. methoxy fucose rhamnose rhamnose phenol phthiocerol dimycocerosate synthesis (PGLS)
   4 S-Adenosyl-L-methionine + fucose-rhamnose-rhamnose-phenol-phthiocerol-dimycocerosate-Mtb -> 4 S-Adenosyl-L-homocysteine + 4 H + phenolic-glycolipid-Mtb  (cytoplasm)

7. phosphatidylglycerol phosphate phosphatase C160 C190 (PGPP160190)
   H2O + Phosphatidylglycerophosphate-hexadecanoyl-tuberculostearoyl-C160-C190 -> Phosphatidylglycerol-hexadecanoyl-methylstearoyl + Phosphate  (cytoplasm)

8. phosphatidylglycerol phosphate phosphatase C190 (PGPP190)
   H2O + Phosphatidylglycerophosphate-dituberculostearoyl-C190 -> Phosphatidylglycerol-dimethylstearoyl-C190 + Phosphate  (cytoplasm)

9. salicylate synthase (SALCS)
   chorismate -> Pyruvate + Salicylate  (cytoplasm)
   Genes: mbtI [Rv2386c]

10. mycobactin synthesis (MCBTS)
   ATP + R-3-Hydroxybutanoate + H + 2 L-Lysine + 2 O2 + Octadecenoyl-CoA-n-C181CoA + Salicylate + L-Threonine -> ADP + CO2 + Coenzyme-A + 5 H2O + mycobactin-S + Phosphate  (cytoplasm)
   Genes: mbtG [Rv2378c] and mbtF [Rv2379c] and mbtE [Rv2380c] and mbtD [Rv2381c] and mbtC [Rv2382c] and mbtB [Rv2383c] and mbtA [Rv2384]

11. fatty acid CoA ligase (FACOALPHDCA_f)
   ATP + Coenzyme-A + phenol-palmitic-acid -> AMP + phenol-palmitic-coenzyme-A + Diphosphate  (cytoplasm)

12. fatty acid CoA ligase (FACOALPHDCA_b)
   AMP + phenol-palmitic-coenzyme-A + Diphosphate -> ATP + Coenzyme-A + phenol-palmitic-acid  (cytoplasm)

13. fatty acid CoA ligase phthiocerol precursor (FACOALPREPH_f)
   ATP + Coenzyme-A + phthiocerol-precursor -> AMP + Diphosphate + phthiocerol-precursor-bound-coenzyme-A  (cytoplasm)
   Genes: fadD26 [Rv2930]

14. phthiocerol precursor ACP transacylase (PREPTTA_f)
   acyl-carrier-protein + phthiocerol-precursor-bound-coenzyme-A -> Coenzyme-A + phthiocerol-precursor-bound-ACP  (cytoplasm)

15. transacylase (ARACHTA_b)
   eicosanoyl-ACP + Coenzyme-A -> acyl-carrier-protein + arachidyl-coenzyme-A  (cytoplasm)

16. acyl acyl carrier protein synthetase (AACPS11)
   4-Hydroxybenzoate + acyl-carrier-protein + ATP -> 4-hydroxybenzoyl-ACP + AMP + Diphosphate  (cytoplasm)

17. fatty acyl ACP synthase phdca (FASPHDCA)
   4-hydroxybenzoyl-ACP + 24 H + 8 Malonyl-acyl-carrier-protein + 16 Nicotinamide-adenine-dinucleotide-phosphate-reduced -> 8 acyl-carrier-protein + 8 CO2 + 8 H2O + 16 Nicotinamide-adenine-dinucleotide-phosphate + phenol-palmitic-acid-ACP  (cytoplasm)

18. transacylase (ARACHTA_f)
   acyl-carrier-protein + arachidyl-coenzyme-A -> eicosanoyl-ACP + Coenzyme-A  (cytoplasm)

19. phthiocerol precursor synthesis (PREPTHS)
   eicosanoyl-ACP + 14 H + 2 Malonyl-CoA + 2 S-Methylmalonyl-CoA + 10 Nicotinamide-adenine-dinucleotide-phosphate-reduced -> 2 CO2 + 4 Coenzyme-A + 5 H2O + 10 Nicotinamide-adenine-dinucleotide-phosphate + phthiocerol-precursor-bound-ACP  (cytoplasm)
   Genes: ppsA [Rv2931] and ppsB [Rv2932] and ppsC [Rv2933] and ppsD [Rv2934] and ppsE [Rv2935]

20. phthiocerol precursor ACP transacylase (PREPTTA_b)
   Coenzyme-A + phthiocerol-precursor-bound-ACP -> acyl-carrier-protein + phthiocerol-precursor-bound-coenzyme-A  (cytoplasm)

21. fatty acid CoA ligase phthiocerol precursor (FACOALPREPH_b)
   AMP + Diphosphate + phthiocerol-precursor-bound-coenzyme-A -> ATP + Coenzyme-A + phthiocerol-precursor  (cytoplasm)
   Genes: fadD26 [Rv2930]

22. phthiodolone synthesis (PHTHDLS)
   H + phthiocerol-precursor -> CO2 + phthiodolone  (cytoplasm)

23. phthiocerol synthesis (PHTHS)
   S-Adenosyl-L-methionine + Nicotinamide-adenine-dinucleotide-phosphate-reduced + phthiodolone -> S-Adenosyl-L-homocysteine + Nicotinamide-adenine-dinucleotide-phosphate + phthiocerol-A  (cytoplasm)

24. carboxymycobactin synthesis (MCBTS3)
   ATP + R-3-Hydroxybutanoate + 2 L-Lysine + 2 Nicotinamide-adenine-dinucleotide-phosphate + 3.5 O2 + Octanoyl-CoA-n-C80CoA + Salicylate + L-Serine -> ADP + carboxymycobactin-T-R8-carbon-final-carbon-is-carboxyl-group + CO2 + Coenzyme-A + 5 H2O + 2 H + 2 Nicotinamide-adenine-dinucleotide-phosphate-reduced + Phosphate  (cytoplasm)
   Genes: mbtG [Rv2378c] and mbtF [Rv2379c] and mbtE [Rv2380c] and mbtD [Rv2381c] and mbtC [Rv2382c] and mbtB [Rv2383c] and mbtA [Rv2384]

25. fatty acid synthase  methyl octadecanoic acid (FASm1601)
   3 H + Hexadecanoate-n-C160 + S-Methylmalonyl-CoA + 2 Nicotinamide-adenine-dinucleotide-phosphate-reduced -> CO2 + Coenzyme-A + H2O + methyl-octadecanoate + 2 Nicotinamide-adenine-dinucleotide-phosphate  (cytoplasm)
   Genes: pks17 [Rv1663] and pks8 [Rv1662]

26. fatty acid synthase  dimethyl arachic acid (FASm1801)
   3 H + methyl-octadecanoate + S-Methylmalonyl-CoA + 2 Nicotinamide-adenine-dinucleotide-phosphate-reduced -> CO2 + Coenzyme-A + di-methyl-arachic-acid + H2O + 2 Nicotinamide-adenine-dinucleotide-phosphate  (cytoplasm)
   Genes: pks17 [Rv1663] and pks8 [Rv1662]

27. fatty acid synthase  tri methyl behenic acid (FASm2001)
   di-methyl-arachic-acid + 3 H + S-Methylmalonyl-CoA + 2 Nicotinamide-adenine-dinucleotide-phosphate-reduced -> CO2 + Coenzyme-A + H2O + 2 Nicotinamide-adenine-dinucleotide-phosphate + tri-methyl-behenic-acid  (cytoplasm)
   Genes: pks17 [Rv1663] and pks8 [Rv1662]

28. fatty acid synthase  tri methyl lignoceric acid (FASm2201)
   3 H + S-Methylmalonyl-CoA + 2 Nicotinamide-adenine-dinucleotide-phosphate-reduced + tri-methyl-behenic-acid -> CO2 + Coenzyme-A + H2O + 2 Nicotinamide-adenine-dinucleotide-phosphate + tri-methyl-lignoceric-acid  (cytoplasm)
   Genes: mas [Rv2940c]

29. fatty acid synthase  penta methyl hexacosanoic acid (FASm2401)
   3 H + S-Methylmalonyl-CoA + 2 Nicotinamide-adenine-dinucleotide-phosphate-reduced + tri-methyl-lignoceric-acid -> CO2 + Coenzyme-A + H2O + 2 Nicotinamide-adenine-dinucleotide-phosphate + penta-methyl-hexacosanoate  (cytoplasm)
   Genes: mas [Rv2940c]

30. fatty acid synthase  hexa methyl octacosanoic acid (FASm2601)
   3 H + S-Methylmalonyl-CoA + 2 Nicotinamide-adenine-dinucleotide-phosphate-reduced + penta-methyl-hexacosanoate -> CO2 + Coenzyme-A + H2O + hexa-methyl-octacosanoate + 2 Nicotinamide-adenine-dinucleotide-phosphate  (cytoplasm)
   Genes: mas [Rv2940c]

31. fatty acid synthase  hepta methyl triacontanoic acid (FASm2801)
   3 H + hexa-methyl-octacosanoate + S-Methylmalonyl-CoA + 2 Nicotinamide-adenine-dinucleotide-phosphate-reduced -> CO2 + Coenzyme-A + H2O + hepta-methyl-triacontanoic-acid-C300-plus-7-methyl-branches + 2 Nicotinamide-adenine-dinucleotide-phosphate  (cytoplasm)
   Genes: mas [Rv2940c]

32. tetra acyl trehalose synthesis (TATS)
   4 H + Hexadecanoate-n-C160 + hepta-methyl-triacontanoic-acid-C300-plus-7-methyl-branches + 2 octa-methyl-tetracontatricosanoic-acid-C340-8-methyl-branched-carbons + Trehalose -> 4 H2O + tetra-acyl-trehalose  (cytoplasm)

33. tetra acyl trehalose sulfate sulfolipid 1 synthesis (TATSO)
   4 H + Hexadecanoate-n-C160 + hepta-methyl-triacontanoic-acid-C300-plus-7-methyl-branches + 2 octa-methyl-tetracontatricosanoic-acid-C340-8-methyl-branched-carbons + trehalose-2-sulfate -> 4 H2O + sulfonated-tetra-acyl-trehalose  (cytoplasm)

34. fatty acid synthase  methyl behenic acid (FASm220)
   Arachidic-acid + 3 H + S-Methylmalonyl-CoA + 2 Nicotinamide-adenine-dinucleotide-phosphate-reduced -> CO2 + Coenzyme-A + H2O + methyl-behenic-acid + 2 Nicotinamide-adenine-dinucleotide-phosphate  (cytoplasm)
   Genes: mas [Rv2940c]

35. fatty acid synthase  di methyl lignoceric acid (FASm240)
   3 H + methyl-behenic-acid + S-Methylmalonyl-CoA + 2 Nicotinamide-adenine-dinucleotide-phosphate-reduced -> CO2 + Coenzyme-A + dimethyl-lignoceric-acid + H2O + 2 Nicotinamide-adenine-dinucleotide-phosphate  (cytoplasm)
   Genes: mas [Rv2940c]

36. fatty acid synthase  tri methyl cerotic acid (FASm260)
   dimethyl-lignoceric-acid + 3 H + S-Methylmalonyl-CoA + 2 Nicotinamide-adenine-dinucleotide-phosphate-reduced -> CO2 + Coenzyme-A + H2O + 2 Nicotinamide-adenine-dinucleotide-phosphate + tri-methyl-hexacosanoate  (cytoplasm)
   Genes: mas [Rv2940c]

37. fatty acid synthase  tetra methyl octacosanoic acid (FASm280)
   3 H + S-Methylmalonyl-CoA + 2 Nicotinamide-adenine-dinucleotide-phosphate-reduced + tri-methyl-hexacosanoate -> CO2 + Coenzyme-A + H2O + 2 Nicotinamide-adenine-dinucleotide-phosphate + tetra-methyl-octacosanoate  (cytoplasm)
   Genes: mas [Rv2940c]

38. PDIM A synthesis Mycobacterium Tuberculosis (PDIMAS)
   2 H + phthiocerol-A + 2 tetra-methyl-octacosanoate -> 2 H2O + phthiocerol-dimycocerosate-A-Mtb  (cytoplasm)
   Genes: fadD28 [Rv2941]

39. PPDIM synthesis Mycobacterium Tuberculosis (PPDIMAS)
   2 H + phenolphtiocerol + 2 tetra-methyl-octacosanoate -> 2 H2O + phenol-phthiocerol-dimycocerosate-Mtb  (cytoplasm)
   Genes: fadD28 [Rv2941]

40. fatty acid synthase  tetra methyl hexacosanoic acid (FASm2602)
   3 H + S-Methylmalonyl-CoA + 2 Nicotinamide-adenine-dinucleotide-phosphate-reduced + tri-methyl-lignoceric-acid -> CO2 + Coenzyme-A + H2O + 2 Nicotinamide-adenine-dinucleotide-phosphate + tetra-methyl-hexacosanoate  (cytoplasm)
   Genes: mas [Rv2940c]

41. fatty acid synthase  penta methyl octacosanoic acid (FASm2802)
   3 H + S-Methylmalonyl-CoA + 2 Nicotinamide-adenine-dinucleotide-phosphate-reduced + tetra-methyl-hexacosanoate -> CO2 + Coenzyme-A + H2O + 2 Nicotinamide-adenine-dinucleotide-phosphate + penta-methyl-octacosanoate  (cytoplasm)
   Genes: mas [Rv2940c]

42. fatty acid synthase  hexa methyl triacontanoic acid (FASm300)
   3 H + S-Methylmalonyl-CoA + 2 Nicotinamide-adenine-dinucleotide-phosphate-reduced + penta-methyl-octacosanoate -> CO2 + Coenzyme-A + H2O + hexa-methyl-triacontanoic-acid-C300-plus-6-methyl-branches + 2 Nicotinamide-adenine-dinucleotide-phosphate  (cytoplasm)
   Genes: mas [Rv2940c]

43. fatty acid synthase  hepta methyl dotriacontanoic acid (FASm320)
   3 H + hexa-methyl-triacontanoic-acid-C300-plus-6-methyl-branches + S-Methylmalonyl-CoA + 2 Nicotinamide-adenine-dinucleotide-phosphate-reduced -> CO2 + Coenzyme-A + H2O + hepta-methyl-dotriacontanoic-acid-7-methyl-branches + 2 Nicotinamide-adenine-dinucleotide-phosphate  (cytoplasm)
   Genes: mas [Rv2940c]

44. fatty acid synthase  octa methyl tetracontatricosanoic acid (FASm340)
   3 H + hepta-methyl-dotriacontanoic-acid-7-methyl-branches + S-Methylmalonyl-CoA + 2 Nicotinamide-adenine-dinucleotide-phosphate-reduced -> CO2 + Coenzyme-A + H2O + 2 Nicotinamide-adenine-dinucleotide-phosphate + octa-methyl-tetracontatricosanoic-acid-C340-8-methyl-branched-carbons  (cytoplasm)
   Genes: mas [Rv2940c]

45. phenolphthiocerol synthesis (PHTHS2)
   S-Adenosyl-L-methionine + Nicotinamide-adenine-dinucleotide-phosphate-reduced + phenolic-phthiodiolone -> S-Adenosyl-L-homocysteine + Nicotinamide-adenine-dinucleotide-phosphate + phenolphtiocerol  (cytoplasm)

46. phenolic phthiocerol precursor synthesis (PREPTHS2)
   14 H + 2 Malonyl-CoA + 2 S-Methylmalonyl-CoA + 10 Nicotinamide-adenine-dinucleotide-phosphate-reduced + phenol-palmitic-acid-ACP -> 2 CO2 + 4 Coenzyme-A + 5 H2O + 10 Nicotinamide-adenine-dinucleotide-phosphate + phenolic-phthiocerol-precursor-bound-ACP  (cytoplasm)
   Genes: ppsA [Rv2931] and ppsB [Rv2932] and ppsC [Rv2933] and ppsD [Rv2934] and ppsE [Rv2935]

47. fatty acyl ACP hydrolase (PREPPACPH)
   H2O + phenolic-phthiocerol-precursor-bound-ACP -> acyl-carrier-protein + H + phenolic-phthiocerol-precursor  (cytoplasm)
   Genes: tesA [Rv2928]

48. phenolphthiodolone synthesis (PHTHDLS2)
   H + phenolic-phthiocerol-precursor -> CO2 + phenolic-phthiodiolone  (cytoplasm)

49. UDP MurNAc Hydroxylase (UAMRH)
   H + Nicotinamide-adenine-dinucleotide-phosphate-reduced + O2 + UDP-N-acetylmuramate -> H2O + Nicotinamide-adenine-dinucleotide-phosphate + UDP-N-glycolylmuramate  (cytoplasm)
   Genes: Rv3818

50. fatty acyl ACP hydrolase (PREPHACPH)
   H2O + phthiocerol-precursor-bound-ACP -> acyl-carrier-protein + H + phthiocerol-precursor  (cytoplasm)
   Genes: tesA [Rv2928]

51. trehalose sulfotransferase (TRESULT), EC 2.8.2.37
   3-Phosphoadenylyl-sulfate + Trehalose -> H + Adenosine-3-5-bisphosphate + trehalose-2-sulfate  (cytoplasm)
   Genes: Rv1373 or Rv0295c

52. arabinose ribose isomerase (ARI_f)
   5-phosphoarabinose-pyrophosphate -> 5-Phospho-alpha-D-ribose-1-diphosphate  (cytoplasm)

53. arabinose ribose isomerase (ARI_b)
   5-Phospho-alpha-D-ribose-1-diphosphate -> 5-phosphoarabinose-pyrophosphate  (cytoplasm)

54. phosphoribose transferase undecaprenyl phosphate (DCPT2)
   5-phosphoarabinose-pyrophosphate + E-E-E-E-E-E-E-Z-Z-decaprenyl-phosphate -> decaprenylphosphoryl-beta-D-5-phosphoarabinofuranose + Diphosphate  (cytoplasm)

55. decaprenylphosphoryl arabinose phosphate dephosphatase (DCPDPP2)
   decaprenylphosphoryl-beta-D-5-phosphoarabinofuranose + H2O -> decaprenylphosphoryl-beta-D-arabinofuranose + Phosphate  (cytoplasm)